GCA_013009555.1 (dienerlab/2026_strain_course): (5Z)-dodecenoate biosynthesis I
Organism: an organism or community that the file does not name
75 reactions and 10 genes.

- H+ + NADH + (2E)-Dodecenoyl-[acp] → NAD + Dodecanoyl-ACP in the cytosol. Dodecanoyl-[acyl-carrier protein]:malonyl-CoA C-acyltransferase(decarboxylating, oxoacyl- and enoyl-reducing) (EC 2.3.1.85, 2.3.1.86), encoded by CP046176_1_1600 or CP046176_1_1691 or CP046176_1_345.
- H+ + Dodecanoyl-ACP + Malonyl-acyl-carrierprotein- → CO2 + 3-oxotetradecanoyl-acp + ACP in the cytosol. dodecanoyl-[acyl-carrier-protein]:malonyl-[acyl-carrier-protein] C-acyltransferase (decarboxylating) (EC 2.3.1.85, 2.3.1.86), encoded by CP046176_1_1600 or CP046176_1_345 or CP046176_1_3685 or CP046176_1_4310 or CP046176_1_4318 or CP046176_1_4351.
- NADP + HMA ⇌ H+ + NADPH + 3-oxotetradecanoyl-acp in the cytosol. (3R)-3-Hydroxytetradecanoyl-[acyl-carrier-protein]:NADP+ oxidoreductase (EC 2.3.1.85, 2.3.1.86), encoded by CP046176_1_1600 or CP046176_1_345 or CP046176_1_3640 or CP046176_1_4309.
- (R)-3-Hydroxybutanoyl-[acyl-carrier protein] → H2O + But-2-enoyl-[acyl-carrier protein] in the cytosol. (3R)-3-Hydroxybutanoyl-[acyl-carrier-protein] hydro-lyase (EC 4.2.1.59), encoded by CP046176_1_3335.
- H+ + NADH + But-2-enoyl-[acyl-carrier protein] → NAD + Butyryl-ACP in the cytosol. Butyryl-[acyl-carrier protein]:malonyl-CoA C-acyltransferase(decarboxylating, oxoacyl- and enoyl-reducing) (EC 2.3.1.85, 2.3.1.86), encoded by CP046176_1_1600 or CP046176_1_1691 or CP046176_1_345.
- H+ + Butyryl-ACP + Malonyl-acyl-carrierprotein- → CO2 + 3-Oxohexanoyl-[acp] + ACP in the cytosol. butyryl-[acyl-carrier protein]:malonyl-[acyl-carrier-protein] C-acyltransferase (decarboxylating) (EC 2.3.1.85, 2.3.1.86), encoded by CP046176_1_1600 or CP046176_1_345 or CP046176_1_3685 or CP046176_1_4310 or CP046176_1_4318 or CP046176_1_4351.
- NADP + D-3-Hydroxyhexanoyl-[acp] ⇌ H+ + NADPH + 3-Oxohexanoyl-[acp] in the cytosol. (3R)-3-Hydroxyhexanoyl-[acyl-carrier-protein]:NADP+ oxidoreductase (EC 2.3.1.85, 2.3.1.86), encoded by CP046176_1_1600 or CP046176_1_345 or CP046176_1_3640 or CP046176_1_4309.
- (R)-3-Hydroxyacyl-[acyl-carrier protein] ⇌ H2O + But-2-enoyl-[acyl-carrier protein] in the cytosol. 3-hydroxyacyl-[acyl-carrier-protein] dehydratase (n-C4:0) (EC 4.2.1.59), encoded by CP046176_1_3335.
- D-3-Hydroxyhexanoyl-[acp] ⇌ H2O + (2E)-Hexenoyl-[acp] in the cytosol. (3R)-3-Hydroxybutanoyl-[acyl-carrier-protein] hydro-lyase (EC 2.3.1.85, 2.3.1.86), encoded by CP046176_1_1600 or CP046176_1_3335 or CP046176_1_345.
- H+ + NADH + (2E)-Hexenoyl-[acp] → NAD + Hexanoyl-ACP in the cytosol. Hexanoyl-[acyl-carrier protein]:malonyl-CoA C-acyltransferase(decarboxylating, oxoacyl- and enoyl-reducing) (EC 2.3.1.85, 2.3.1.86), encoded by CP046176_1_1600 or CP046176_1_1691 or CP046176_1_345.
- H+ + Hexanoyl-ACP + Malonyl-acyl-carrierprotein- → CO2 + 3-oxooctanoyl-acp + ACP in the cytosol. hexanoyl-[acyl-carrier protein]:malonyl-[acyl-carrier-protein] C-acyltransferase (decarboxylating) (EC 2.3.1.85, 2.3.1.86), encoded by CP046176_1_1600 or CP046176_1_345 or CP046176_1_3685 or CP046176_1_4310 or CP046176_1_4318 or CP046176_1_4351.
- NADP + (R)-3-Hydroxyoctanoyl-[acyl-carrier protein] ⇌ H+ + NADPH + 3-oxooctanoyl-acp in the cytosol. (3R)-3-Hydroxyoctanoyl-[acyl-carrier-protein]:NADP+ oxidoreductase (EC 2.3.1.85, 2.3.1.86), encoded by CP046176_1_1600 or CP046176_1_345 or CP046176_1_3640 or CP046176_1_4309.
- R-3-hydroxypalmitoyl-acyl-carrierprotein- ⇌ H2O + (2E)-Hexadecenoyl-[acp] in the cytosol. (3R)-3-Hydroxypalmitoyl-[acyl-carrier-protein] hydro-lyase (EC 2.3.1.85, 2.3.1.86), encoded by CP046176_1_1600 or CP046176_1_3335 or CP046176_1_345.
- H+ + NADH + (2E)-Hexadecenoyl-[acp] → NAD + hexadecanoyl-acp in the cytosol. Hexadecanoyl-[acyl-carrier protein]:malonyl-CoA C-acyltransferase(decarboxylating, oxoacyl- and enoyl-reducing) (EC 2.3.1.85, 2.3.1.86), encoded by CP046176_1_1600 or CP046176_1_1691 or CP046176_1_345.
- H+ + NADH + (2E)-Hexadecenoyl-[acp] → NAD + Palmitoyl-ACP in the cytosol. trans hexadecenoyl-[acp] reductase (EC 1.3.1.9), encoded by CP046176_1_1691.
- H+ + Malonyl-acyl-carrierprotein- + Palmitoyl-ACP → CO2 + ACP + 3-Oxooctadecanoyl-[acyl-carrier protein] in the cytosol. 3-oxoacyl-[acyl-carrier-protein] synthase (n-C18:0) (EC 2.3.1.179, 2.3.1.41), encoded by CP046176_1_4310 or CP046176_1_4318 or CP046176_1_4351.
- H+ + NADPH + 3-Oxooctadecanoyl-[acyl-carrier protein] ⇌ NADP + R-3-Hydroxyoctadecanoyl-acyl-carrierprotein- in the cytosol. 3-oxoacyl-[acyl-carrier-protein] reductase (n-C18:0) (EC 1.1.1.100), encoded by CP046176_1_3640 or CP046176_1_4309.
- R-3-Hydroxyoctadecanoyl-acyl-carrierprotein- → H2O + trans-octadec-2-enoyl-[acyl-carrier protein] in the cytosol. 3-hydroxyacyl-[acyl-carrier-protein] dehydratase (n-C18:0) (EC 4.2.1.59), encoded by CP046176_1_3335.
- (R)-3-Hydroxyoctanoyl-[acyl-carrier protein] → H2O + (2E)-Octenoyl-[acp] in the cytosol. (3R)-3-Hydroxybutanoyl-[acyl-carrier-protein] hydro-lyase (EC 2.3.1.85, 2.3.1.86), encoded by CP046176_1_1600 or CP046176_1_3335 or CP046176_1_345.
- H+ + NADH + (2E)-Octenoyl-[acp] → NAD + Octanoyl-ACP in the cytosol. Octanoyl-[acyl-carrier protein]:malonyl-CoA C-acyltransferase(decarboxylating, oxoacyl- and enoyl-reducing) (EC 2.3.1.85, 2.3.1.86), encoded by CP046176_1_1600 or CP046176_1_1691 or CP046176_1_345.
- H+ + Octanoyl-ACP + Malonyl-acyl-carrierprotein- → CO2 + 3-oxodecanoyl-acp + ACP in the cytosol. Octanoyl-[acyl-carrier protein]:malonyl-[acyl-carrier-protein] C-acyltransferase (decarboxylating) (EC 2.3.1.85, 2.3.1.86), encoded by CP046176_1_1600 or CP046176_1_345 or CP046176_1_3685 or CP046176_1_4310 or CP046176_1_4318 or CP046176_1_4351.
- H+ + NADPH + 3-oxodecanoyl-acp → NADP + (R)-3-Hydroxydecanoyl-[acyl-carrier protein] in the cytosol. (3R)-3-Hydroxydecanoyl-[acyl-carrier-protein]:NADP+ oxidoreductase (EC 2.3.1.85, 2.3.1.86), encoded by CP046176_1_1600 or CP046176_1_345 or CP046176_1_3640 or CP046176_1_4309.
- (R)-3-Hydroxydecanoyl-[acyl-carrier protein] ⇌ H2O + (2E)-Decenoyl-[acp] in the cytosol. (3R)-3-Hydroxybutanoyl-[acyl-carrier-protein] hydro-lyase (EC 2.3.1.85, 2.3.1.86), encoded by CP046176_1_1600 or CP046176_1_3335 or CP046176_1_345.
- H+ + NADH + (2E)-Decenoyl-[acp] → NAD + Decanoyl-ACP in the cytosol. Decanoyl-[acyl-carrier protein]:malonyl-CoA C-acyltransferase(decarboxylating, oxoacyl- and enoyl-reducing) (EC 2.3.1.85, 2.3.1.86), encoded by CP046176_1_1600 or CP046176_1_1691 or CP046176_1_345.
- H+ + Decanoyl-ACP + Malonyl-acyl-carrierprotein- → CO2 + 3-oxododecanoyl-acp + ACP in the cytosol. Decanoyl-[acyl-carrier protein]:malonyl-[acyl-carrier-protein] C-acyltransferase (decarboxylating) (EC 2.3.1.85, 2.3.1.86), encoded by CP046176_1_1600 or CP046176_1_345 or CP046176_1_3685 or CP046176_1_4310 or CP046176_1_4318 or CP046176_1_4351.
- NADP + D-3-Hydroxydodecanoyl-[acp] ⇌ H+ + NADPH + 3-oxododecanoyl-acp in the cytosol. (3R)-3-Hydroxydodecanoyl-[acyl-carrier-protein]:NADP+ oxidoreductase (EC 2.3.1.85, 2.3.1.86), encoded by CP046176_1_1600 or CP046176_1_345 or CP046176_1_3640 or CP046176_1_4309.
- HMA ⇌ H2O + (2E)-Tetradecenoyl-[acp] in the cytosol. (3R)-3-Hydroxypalmitoyl-[acyl-carrier-protein] hydro-lyase (EC 2.3.1.85, 2.3.1.86), encoded by CP046176_1_1600 or CP046176_1_3335 or CP046176_1_345.
- H+ + NADH + (2E)-Tetradecenoyl-[acp] → NAD + Myristoyl-ACP in the cytosol. Tetradecanoyl-[acyl-carrier protein]:malonyl-CoA C-acyltransferase(decarboxylating, oxoacyl- and enoyl-reducing) (EC 2.3.1.85, 2.3.1.86), encoded by CP046176_1_1600 or CP046176_1_1691 or CP046176_1_345.
- H+ + Myristoyl-ACP + Malonyl-acyl-carrierprotein- → CO2 + 3-oxohexadecanoyl-acp + ACP in the cytosol. Tetradecanoyl-[acyl-carrier protein]:malonyl-[acyl-carrier-protein] C-acyltransferase (decarboxylating) (EC 2.3.1.85, 2.3.1.86), encoded by CP046176_1_1600 or CP046176_1_345 or CP046176_1_3685 or CP046176_1_4310 or CP046176_1_4318 or CP046176_1_4351.
- NADP + R-3-hydroxypalmitoyl-acyl-carrierprotein- ⇌ H+ + NADPH + 3-oxohexadecanoyl-acp in the cytosol. (3R)-3-Hydroxypalmitoyl-[acyl-carrier-protein]:NADP+ oxidoreductase (EC 2.3.1.85, 2.3.1.86), encoded by CP046176_1_1600 or CP046176_1_345 or CP046176_1_3640 or CP046176_1_4309.
- NADP + (R)-3-Hydroxybutanoyl-[acyl-carrier protein] ⇌ H+ + NADPH + Acetoacetyl-ACP in the cytosol. (3R)-3-Hydroxybutanoyl-[acyl-carrier protein]:NADP+ oxidoreductase (EC 2.3.1.85, 2.3.1.86), encoded by CP046176_1_1600 or CP046176_1_345 or CP046176_1_3640 or CP046176_1_4309.
- H+ + Malonyl-acyl-carrierprotein- + Acetyl-ACP → CO2 + Acetoacetyl-ACP + ACP in the cytosol. Acyl-[acyl-carrier-protein]:malonyl-[acyl-carrier-protein] C-acyltransferase (decarboxylating) (EC 2.3.1.85, 2.3.1.86), encoded by CP046176_1_1600 or CP046176_1_345 or CP046176_1_3685 or CP046176_1_4310 or CP046176_1_4318 or CP046176_1_4351.
- H+ + NADPH + 4-methyl-3-oxo-hexanoyl-ACP ⇌ NADP + 4-methyl-3-hydroxy-hexanoyl-ACP in the cytosol. 4-methyl-3-oxo-hexanoyl-ACP:NADP+ oxidoreductase (EC 1.1.1.100), encoded by CP046176_1_3640 or CP046176_1_4309.
- H+ + NADPH + 6-methyl-3-oxo-octanoyl-ACP ⇌ NADP + 6-methyl-3-hydroxy-octanoyl-ACP in the cytosol. 6-methyl-3-oxo-octanoyl-ACP:NADP+ oxidoreductase (EC 1.1.1.100), encoded by CP046176_1_3640 or CP046176_1_4309.
- H+ + NADPH + 8-methyl-3-oxo-decanoyl-ACP ⇌ NADP + 8-methyl-3-hydroxy-decanoyl-ACP in the cytosol. 8-methyl-3-oxo-decanoyl-ACP:NADP+ oxidoreductase (EC 1.1.1.100), encoded by CP046176_1_3640 or CP046176_1_4309.
- H+ + NADPH + 10-methyl-3-oxo-dodecanoyl-ACP ⇌ NADP + 10-methyl-3-hydroxy-dodecanoyl-ACP in the cytosol. 10-methyl-3-oxo-dodecanoyl-ACP:NADP+ oxidoreductase (EC 1.1.1.100), encoded by CP046176_1_3640 or CP046176_1_4309.
- H+ + NADPH + 12-methyl-3-oxo-tetra-decanoyl-ACP ⇌ NADP + 12-methyl-3-hydroxy-tetra-decanoyl-ACP in the cytosol. 12-methyl-3-oxo-tetra-decanoyl-ACP:NADP+ oxidoreductase (EC 1.1.1.100), encoded by CP046176_1_3640 or CP046176_1_4309.
- H+ + NADPH + 14-methyl-3-oxo-hexa-decanoyl-ACP ⇌ NADP + 14-methyl-3-hydroxy-hexa-decanoyl-ACP in the cytosol. 14-methyl-3-oxo-hexa-decanoyl-ACP:NADP+ oxidoreductase (EC 1.1.1.100), encoded by CP046176_1_3640 or CP046176_1_4309.
- H+ + NADPH + 5-methyl-3-oxo-hexanoyl-ACP ⇌ NADP + 5-methyl-3-hydroxy-hexanoyl-ACP in the cytosol. 5-methyl-3-oxo-hexanoyl-ACP:NADP+ oxidoreductase (EC 1.1.1.100), encoded by CP046176_1_3640 or CP046176_1_4309.
- H+ + NADPH + 7-methyl-3-oxo-octanoyl-ACP ⇌ NADP + 7-methyl-3-hydroxy-octanoyl-ACP in the cytosol. 7-methyl-3-oxo-octanoyl-ACP:NADP+ oxidoreductase (EC 1.1.1.100), encoded by CP046176_1_3640 or CP046176_1_4309.
- H+ + NADPH + 9-methyl-3-oxo-decanoyl-ACP ⇌ NADP + 9-methyl-3-hydroxy-decanoyl-ACP in the cytosol. 9-methyl-3-oxo-decanoyl-ACP:NADP+ oxidoreductase (EC 1.1.1.100), encoded by CP046176_1_3640 or CP046176_1_4309.
- H+ + NADPH + 11-methyl-3-oxo-dodecanoyl-ACP ⇌ NADP + 11-methyl-3-hydroxy-dodecanoyl-ACP in the cytosol. 11-methyl-3-oxo-dodecanoyl-ACP:NADP+ oxidoreductase (EC 1.1.1.100), encoded by CP046176_1_3640 or CP046176_1_4309.
- H+ + NADPH + 13-methyl-3-oxo-tetra-decanoyl-ACP ⇌ NADP + 13-methyl-3-hydroxy-tetra-decanoyl-ACP in the cytosol. 13-methyl-3-oxo-tetra-decanoyl-ACP:NADP+ oxidoreductase (EC 1.1.1.100), encoded by CP046176_1_3640 or CP046176_1_4309.
- H+ + NADPH + 15-methyl-3-oxo-hexa-decanoyl-ACP ⇌ NADP + 15-methyl-3-hydroxy-hexa-decanoyl-ACP in the cytosol. 15-methyl-3-oxo-hexa-decanoyl-ACP:NADP+ oxidoreductase (EC 1.1.1.100), encoded by CP046176_1_3640 or CP046176_1_4309.
- H+ + NADPH + 4-methyl-3-oxo-pentanoyl-ACP ⇌ NADP + 4-methyl-3-hydroxy-pentanoyl-ACP in the cytosol. 4-methyl-3-oxo-pentanoyl-ACP:NADP+ oxidoreductase (EC 1.1.1.100), encoded by CP046176_1_3640 or CP046176_1_4309.
- H+ + NADPH + 6-methyl-3-oxo-heptanoyl-ACP ⇌ NADP + 6-methyl-3-hydroxy-heptanoyl-ACP in the cytosol. 6-methyl-3-oxo-heptanoyl-ACP:NADP+ oxidoreductase (EC 1.1.1.100), encoded by CP046176_1_3640 or CP046176_1_4309.
- H+ + NADPH + 8-methyl-3-oxo-nonanoyl-ACP ⇌ NADP + 8-methyl-3-hydroxy-nonanoyl-ACP in the cytosol. 8-methyl-3-oxo-nonanoyl-ACP:NADP+ oxidoreductase (EC 1.1.1.100), encoded by CP046176_1_3640 or CP046176_1_4309.
- H+ + NADPH + 10-methyl-3-oxo-undecanoyl-ACP ⇌ NADP + 10-methyl-3-hydroxy-undecanoyl-ACP in the cytosol. 10-methyl-3-oxo-undecanoyl-ACP:NADP+ oxidoreductase (EC 1.1.1.100), encoded by CP046176_1_3640 or CP046176_1_4309.
- H+ + NADPH + 12-methyl-3-oxo-tridecanoyl-ACP ⇌ NADP + 12-methyl-3-hydroxy-tridecanoyl-ACP in the cytosol. 12-methyl-3-oxo-tridecanoyl-ACP:NADP+ oxidoreductase (EC 1.1.1.100), encoded by CP046176_1_3640 or CP046176_1_4309.
- H+ + NADPH + 14-methyl-3-oxo-pentadecanoyl-ACP ⇌ NADP + 14-methyl-3-hydroxy-pentadecanoyl-ACP in the cytosol. 14-methyl-3-oxo-pentadecanoyl-ACP:NADP+ oxidoreductase (EC 1.1.1.100), encoded by CP046176_1_3640 or CP046176_1_4309.
- H+ + NADPH + 3-Oxooctodecanoyl-ACP ⇌ NADP + 3-Hydroxyoctodecanoyl-ACP in the cytosol. 3-Hydroxyoctodecanoyl-ACP:NADP+ oxidoreductase (EC 1.1.1.100), encoded by CP046176_1_3640 or CP046176_1_4309.
- H+ + NADH + trans-2,3-Dehydroacyl-[acyl-carrier protein] → NAD + Acyl-[acyl-carrier protein] in the cytosol. acyl-[acyl-carrier-protein]:NAD+ oxidoreductase (EC 1.3.1.9), encoded by CP046176_1_1691.
- R-3-hydroxypalmitoyl-acyl-carrierprotein- ⇌ H2O + 2-Hexadecenoyl-[acyl-carrier protein] in the cytosol. (3R)-3-Hydroxypalmitoyl-[acyl-carrier protein] hydro-lyase (EC 4.2.1.59), encoded by CP046176_1_3335.
- H+ + NADH + (2E)-Octadecenoyl-[acp] → NAD + Stearoyl-[acyl-carrier protein] in the cytosol. rxn07579 (EC 1.3.1.9), encoded by CP046176_1_1691.
- H+ + Malonyl-acyl-carrierprotein- + cis-dec-3-enoyl-[acyl-carrier protein] → CO2 + ACP + 3-oxo-cis-dodec-5-enoyl-[acyl-carrier protein] in the cytosol. 3-oxoacyl-[acyl-carrier-protein] synthase (n-C12:1) (EC 2.3.1.179, 2.3.1.41), encoded by CP046176_1_4310 or CP046176_1_4318 or CP046176_1_4351.
- H+ + NADPH + 3-oxo-cis-dodec-5-enoyl-[acyl-carrier protein] ⇌ NADP + (R)-3-hydroxy-cis-dodec-5-enoyl-[acyl-carrier protein] in the cytosol. 3-oxoacyl-[acyl-carrier-protein] reductase (n-C12:1) (EC 1.1.1.100), encoded by CP046176_1_3640 or CP046176_1_4309.
- (R)-3-hydroxy-cis-dodec-5-enoyl-[acyl-carrier protein] → H2O + trans-3-cis-5-dodecenoyl-[acyl-carrier protein] in the cytosol. 3-hydroxyacyl-[acyl-carrier-protein] dehydratase (n-C12:1) (EC 4.2.1.59), encoded by CP046176_1_3335.
- H+ + NADH + trans-3-cis-5-dodecenoyl-[acyl-carrier protein] ⇌ NAD + cis-dodec-5-enoyl-[acyl-carrier protein] in the cytosol. enoyl-[acyl-carrier-protein] reductase (NADH) (n-C12:1) (EC 1.3.1.9), encoded by CP046176_1_1691.
- H+ + Malonyl-acyl-carrierprotein- + cis-dodec-5-enoyl-[acyl-carrier protein] → CO2 + ACP + 3-oxo-cis-myristol-7-eoyl-[acyl-carrier protein] in the cytosol. 3-oxoacyl-[acyl-carrier-protein] synthase (n-C14:1) (EC 2.3.1.179, 2.3.1.41), encoded by CP046176_1_4310 or CP046176_1_4318 or CP046176_1_4351.
- H+ + NADPH + 3-oxo-cis-myristol-7-eoyl-[acyl-carrier protein] ⇌ NADP + (R)-3-hydroxy-cis-myristol-7-eoyl-[acyl-carrier protein] in the cytosol. 3-oxoacyl-[acyl-carrier-protein] reductase (n-C14:1) (EC 1.1.1.100), encoded by CP046176_1_3640 or CP046176_1_4309.
- (R)-3-hydroxy-cis-myristol-7-eoyl-[acyl-carrier protein] → H2O + trans-3-cis-7-myristoleoyl-[acyl-carrier protein] in the cytosol. 3-hydroxyacyl-[acyl-carrier-protein] dehydratase (n-C14:1) (EC 4.2.1.59), encoded by CP046176_1_3335.
- H+ + NADH + trans-3-cis-7-myristoleoyl-[acyl-carrier protein] ⇌ NAD + Tetradecenoyl-ACP in the cytosol. enoyl-[acyl-carrier-protein] reductase (NADH) (n-C14:1) (EC 1.3.1.9), encoded by CP046176_1_1691.
- H+ + Malonyl-acyl-carrierprotein- + Tetradecenoyl-ACP → CO2 + ACP + 3-oxo-cis-palm-9-eoyl-[acyl-carrier protein] in the cytosol. 3-oxoacyl-[acyl-carrier-protein] synthase (n-C16:1) (EC 2.3.1.179, 2.3.1.41), encoded by CP046176_1_4310 or CP046176_1_4318 or CP046176_1_4351.
- H+ + NADPH + 3-oxo-cis-palm-9-eoyl-[acyl-carrier protein] ⇌ NADP + (R)-3-hydroxy-cis-palm-9-eoyl-[acyl-carrier protein] in the cytosol. 3-oxoacyl-[acyl-carrier-protein] reductase (n-C16:1) (EC 1.1.1.100), encoded by CP046176_1_3640 or CP046176_1_4309.
- (R)-3-hydroxy-cis-palm-9-eoyl-[acyl-carrier protein] → H2O + trans-3-cis-9-palmitoleoyl-[acyl-carrier protein] in the cytosol. 3-hydroxyacyl-[acyl-carrier-protein] dehydratase (n-C16:1) (EC 4.2.1.59), encoded by CP046176_1_3335.
- H+ + NADH + trans-3-cis-9-palmitoleoyl-[acyl-carrier protein] ⇌ NAD + Hexadecenoyl-ACP in the cytosol. enoyl-[acyl-carrier-protein] reductase (NADH) (n-C16:1) (EC 1.3.1.9), encoded by CP046176_1_1691.
- H+ + Malonyl-acyl-carrierprotein- + Hexadecenoyl-ACP → CO2 + ACP + 3-oxo-cis-vacc-11-enoyl-[acyl-carrier protein] in the cytosol. 3-oxoacyl-[acyl-carrier-protein] synthase (n-C18:1) (EC 2.3.1.179, 2.3.1.41), encoded by CP046176_1_4310 or CP046176_1_4318 or CP046176_1_4351.
- H+ + NADPH + 3-oxo-cis-vacc-11-enoyl-[acyl-carrier protein] ⇌ NADP + (R)-3-hydroxy-cis-vacc-11-enoyl-[acyl-carrier protein] in the cytosol. 3-oxoacyl-[acyl-carrier-protein] reductase (n-C18:1) (EC 1.1.1.100), encoded by CP046176_1_3640 or CP046176_1_4309.
- (R)-3-hydroxy-cis-vacc-11-enoyl-[acyl-carrier protein] → H2O + trans-3-cis-11-vacceoyl-[acyl-carrier protein] in the cytosol. 3-hydroxyacyl-[acyl-carrier-protein] dehydratase (n-C18:1) (EC 4.2.1.59), encoded by CP046176_1_3335.
- H+ + NADH + trans-3-cis-11-vacceoyl-[acyl-carrier protein] ⇌ NAD + Octadecenoyl-ACP in the cytosol. enoyl-[acyl-carrier-protein] reductase (NADH) (n-C18:1) (EC 1.3.1.9), encoded by CP046176_1_1691.
- 12 H+ + 8 NADPH + 4 Malonyl-acyl-carrierprotein- + Iso-C6:0 ACP → 4 CO2 + 4 H2O + 8 NADP + 4 ACP + Iso-C14:0 ACP in the cytosol. b-ketoacyl synthetase (Iso-C14:0) (EC 2.3.1.179, 2.3.1.41), encoded by CP046176_1_4310 or CP046176_1_4318 or CP046176_1_4351.
- 12 H+ + 8 NADPH + 4 Malonyl-acyl-carrierprotein- + Iso-C7:0 ACP → 4 CO2 + 4 H2O + 8 NADP + 4 ACP + iso-C15:0 ACP in the cytosol. b-ketoacyl synthetase (Iso-C15:0) (EC 2.3.1.179, 2.3.1.41), encoded by CP046176_1_4310 or CP046176_1_4318 or CP046176_1_4351.
- 15 H+ + 10 NADPH + 5 Malonyl-acyl-carrierprotein- + Fatty Acid (n-C5:0 ACP) → 5 CO2 + 5 H2O + 10 NADP + 5 ACP + pentadecanoyl-ACP (n-C15:0ACP) in the cytosol. b-ketoacyl synthetase (C15:0) (EC 2.3.1.179, 2.3.1.41), encoded by CP046176_1_4310 or CP046176_1_4318 or CP046176_1_4351.
- 15 H+ + 10 NADPH + 5 Malonyl-acyl-carrierprotein- + Iso-C6:0 ACP → 5 CO2 + 5 H2O + 10 NADP + 5 ACP + Iso-C16:0 ACP in the cytosol. b-ketoacyl synthetase (Iso-C16:0) (EC 2.3.1.179, 2.3.1.41), encoded by CP046176_1_4310 or CP046176_1_4318 or CP046176_1_4351.
- 18 H+ + 12 NADPH + 6 Malonyl-acyl-carrierprotein- + Fatty Acid (n-C5:0 ACP) → 6 CO2 + 6 H2O + 12 NADP + 6 ACP + heptadecanoyl-ACP (n-C17:0ACP) in the cytosol. b-ketoacyl synthetase (C17:0) (EC 2.3.1.179, 2.3.1.41), encoded by CP046176_1_4310 or CP046176_1_4318 or CP046176_1_4351.

Genes: CP046176_1_1600, CP046176_1_1691, CP046176_1_345, CP046176_1_3335, CP046176_1_3640, CP046176_1_4309, CP046176_1_3685, CP046176_1_4310, CP046176_1_4318, CP046176_1_4351